Fatty acid oxidation in Homo sapiens (part 6 of 7)
Subsystem of ecModel_batch (SysBioChalmers/EnzymeConstrained_humanModels), a genome-scale metabolic model of Homo sapiens. It holds 926 reactions and 57 genes.

685. RE3170R (arm) (arm_RE3170R)
   (8Z,11Z,14Z,17Z)-eicosatetraenoyl-CoA + H+ + malonyl-CoA => pmet_RE3170R  (endoplasmic reticulum)
   Genes: ELOVL5 or ELOVL1 or ELOVL6

686. RE3170R (No1) (RE3170RNo1)
   0.00010288 prot_Q9NYP7 [extracellular] + pmet_RE3170R [endoplasmic reticulum] => CO2 [endoplasmic reticulum] + CoA [endoplasmic reticulum] + 3-oxo-docosa-10,13,16,19-all-cis-tetraenoyl-CoA [endoplasmic reticulum]
   Genes: ELOVL5

687. RE3171R (No1) (RE3171RNo1)
   H+ [endoplasmic reticulum] + NADPH [endoplasmic reticulum] + 3-oxo-docosa-10,13,16,19-all-cis-tetraenoyl-CoA [endoplasmic reticulum] + 3.8052e-06 prot_Q9BW60 [extracellular] => NADP+ [endoplasmic reticulum] + 3(S)-hydroxy-docosa-10,13,16,19-all-cis-tetraenoyl-CoA [endoplasmic reticulum]
   Genes: ELOVL1

688. RE3172R (No1) (RE3172RNo1)
   3(S)-hydroxy-docosa-10,13,16,19-all-cis-tetraenoyl-CoA [endoplasmic reticulum] + 1.4172e-07 prot_Q9BW60 [extracellular] => H2O [endoplasmic reticulum] + trans,cis,cis,cis,cis-2,10,13,16,19-docosapentaenoyl-CoA [endoplasmic reticulum]
   Genes: ELOVL1

689. RE3169R (No1) (RE3169RNo1)
   H+ [endoplasmic reticulum] + NADPH [endoplasmic reticulum] + trans,cis,cis,cis,cis-2,10,13,16,19-docosapentaenoyl-CoA [endoplasmic reticulum] + 3.8052e-06 prot_Q9BW60 [extracellular] => 10,13,16,19-docosatetraenoyl-CoA [endoplasmic reticulum] + NADP+ [endoplasmic reticulum]
   Genes: ELOVL1

690. RE3174R (arm) (arm_RE3174R)
   10,13,16,19-docosatetraenoyl-CoA + H+ + malonyl-CoA => pmet_RE3174R  (endoplasmic reticulum)
   Genes: ELOVL5 or ELOVL1 or ELOVL6

691. RE3174R (No1) (RE3174RNo1)
   0.00010288 prot_Q9NYP7 [extracellular] + pmet_RE3174R [endoplasmic reticulum] => CO2 [endoplasmic reticulum] + CoA [endoplasmic reticulum] + 3-oxo-tetracosa-12,15,18,21-all-cis-tetraenoyl-CoA [endoplasmic reticulum]
   Genes: ELOVL5

692. RE3175R (No1) (RE3175RNo1)
   H+ [endoplasmic reticulum] + NADPH [endoplasmic reticulum] + 3-oxo-tetracosa-12,15,18,21-all-cis-tetraenoyl-CoA [endoplasmic reticulum] + 3.8052e-06 prot_Q9BW60 [extracellular] => NADP+ [endoplasmic reticulum] + 3(S)-hydroxy-tetracosa-12,15,18,21-all-cis-tetraenoyl-CoA [endoplasmic reticulum]
   Genes: ELOVL1

693. RE3176R (No1) (RE3176RNo1)
   3(S)-hydroxy-tetracosa-12,15,18,21-all-cis-tetraenoyl-CoA [endoplasmic reticulum] + 1.4172e-07 prot_Q9BW60 [extracellular] => H2O [endoplasmic reticulum] + trans,cis,cis,cis,cis-2,12,15,18,21-tetracosapentaenoyl-CoA [endoplasmic reticulum]
   Genes: ELOVL1

694. RE3173R (No1) (RE3173RNo1)
   H+ [endoplasmic reticulum] + NADPH [endoplasmic reticulum] + trans,cis,cis,cis,cis-2,12,15,18,21-tetracosapentaenoyl-CoA [endoplasmic reticulum] + 3.8052e-06 prot_Q9BW60 [extracellular] => 12,15,18,21-tetracosatetraenoyl-CoA [endoplasmic reticulum] + NADP+ [endoplasmic reticulum]
   Genes: ELOVL1

695. RE3173R (reversible) (No1) (RE3173R_REVNo1)
   12,15,18,21-tetracosatetraenoyl-CoA [endoplasmic reticulum] + NADP+ [endoplasmic reticulum] + 1.4172e-07 prot_Q9BW60 [extracellular] => H+ [endoplasmic reticulum] + NADPH [endoplasmic reticulum] + trans,cis,cis,cis,cis-2,12,15,18,21-tetracosapentaenoyl-CoA [endoplasmic reticulum]
   Genes: ELOVL1

696. RE3176R (reversible) (No1) (RE3176R_REVNo1)
   H2O [endoplasmic reticulum] + trans,cis,cis,cis,cis-2,12,15,18,21-tetracosapentaenoyl-CoA [endoplasmic reticulum] + 1.4172e-07 prot_Q9BW60 [extracellular] => 3(S)-hydroxy-tetracosa-12,15,18,21-all-cis-tetraenoyl-CoA [endoplasmic reticulum]
   Genes: ELOVL1

697. RE3175R (reversible) (No1) (RE3175R_REVNo1)
   NADP+ [endoplasmic reticulum] + 3(S)-hydroxy-tetracosa-12,15,18,21-all-cis-tetraenoyl-CoA [endoplasmic reticulum] + 1.4172e-07 prot_Q9BW60 [extracellular] => H+ [endoplasmic reticulum] + NADPH [endoplasmic reticulum] + 3-oxo-tetracosa-12,15,18,21-all-cis-tetraenoyl-CoA [endoplasmic reticulum]
   Genes: ELOVL1

698. RE3174R (No2) (RE3174RNo2)
   0.00010288 prot_Q9BW60 [extracellular] + pmet_RE3174R [endoplasmic reticulum] => CO2 [endoplasmic reticulum] + CoA [endoplasmic reticulum] + 3-oxo-tetracosa-12,15,18,21-all-cis-tetraenoyl-CoA [endoplasmic reticulum]
   Genes: ELOVL1

699. RE3174R (No3) (RE3174RNo3)
   0.00010288 prot_Q9H5J4 [extracellular] + pmet_RE3174R [endoplasmic reticulum] => CO2 [endoplasmic reticulum] + CoA [endoplasmic reticulum] + 3-oxo-tetracosa-12,15,18,21-all-cis-tetraenoyl-CoA [endoplasmic reticulum]
   Genes: ELOVL6

700. RE3169R (reversible) (No1) (RE3169R_REVNo1)
   10,13,16,19-docosatetraenoyl-CoA [endoplasmic reticulum] + NADP+ [endoplasmic reticulum] + 1.4172e-07 prot_Q9BW60 [extracellular] => H+ [endoplasmic reticulum] + NADPH [endoplasmic reticulum] + trans,cis,cis,cis,cis-2,10,13,16,19-docosapentaenoyl-CoA [endoplasmic reticulum]
   Genes: ELOVL1

701. RE3172R (reversible) (No1) (RE3172R_REVNo1)
   H2O [endoplasmic reticulum] + trans,cis,cis,cis,cis-2,10,13,16,19-docosapentaenoyl-CoA [endoplasmic reticulum] + 1.4172e-07 prot_Q9BW60 [extracellular] => 3(S)-hydroxy-docosa-10,13,16,19-all-cis-tetraenoyl-CoA [endoplasmic reticulum]
   Genes: ELOVL1

702. RE3171R (reversible) (No1) (RE3171R_REVNo1)
   NADP+ [endoplasmic reticulum] + 3(S)-hydroxy-docosa-10,13,16,19-all-cis-tetraenoyl-CoA [endoplasmic reticulum] + 1.4172e-07 prot_Q9BW60 [extracellular] => H+ [endoplasmic reticulum] + NADPH [endoplasmic reticulum] + 3-oxo-docosa-10,13,16,19-all-cis-tetraenoyl-CoA [endoplasmic reticulum]
   Genes: ELOVL1

703. RE3170R (No2) (RE3170RNo2)
   0.00010288 prot_Q9BW60 [extracellular] + pmet_RE3170R [endoplasmic reticulum] => CO2 [endoplasmic reticulum] + CoA [endoplasmic reticulum] + 3-oxo-docosa-10,13,16,19-all-cis-tetraenoyl-CoA [endoplasmic reticulum]
   Genes: ELOVL1

704. RE3170R (No3) (RE3170RNo3)
   0.00010288 prot_Q9H5J4 [extracellular] + pmet_RE3170R [endoplasmic reticulum] => CO2 [endoplasmic reticulum] + CoA [endoplasmic reticulum] + 3-oxo-docosa-10,13,16,19-all-cis-tetraenoyl-CoA [endoplasmic reticulum]
   Genes: ELOVL6

705. RE3106R (reversible) (No1) (RE3106R_REVNo1)
   (8Z,11Z,14Z,17Z)-eicosatetraenoyl-CoA [endoplasmic reticulum] + NADP+ [endoplasmic reticulum] + 1.4172e-07 prot_Q9BW60 [extracellular] => H+ [endoplasmic reticulum] + NADPH [endoplasmic reticulum] + eicosa-(2E,8Z,11Z,14Z,17Z)-pentaenoyl-CoA [endoplasmic reticulum]
   Genes: ELOVL1

706. RE3113R (reversible) (No1) (RE3113R_REVNo1)
   H2O [endoplasmic reticulum] + eicosa-(2E,8Z,11Z,14Z,17Z)-pentaenoyl-CoA [endoplasmic reticulum] + 1.4172e-07 prot_Q9BW60 [extracellular] => 3(S)-hydroxy-all-cis-8,11,14,17-eicosatetraenoyl-CoA [endoplasmic reticulum]
   Genes: ELOVL1

707. RE3112R (reversible) (No1) (RE3112R_REVNo1)
   NADP+ [endoplasmic reticulum] + 3(S)-hydroxy-all-cis-8,11,14,17-eicosatetraenoyl-CoA [endoplasmic reticulum] + 1.4172e-07 prot_Q9BW60 [extracellular] => H+ [endoplasmic reticulum] + NADPH [endoplasmic reticulum] + 3-keto-eicosa-8,11,14,17-all-cis-tetraenoyl-CoA [endoplasmic reticulum]
   Genes: ELOVL1

708. RE3110R (No2) (RE3110RNo2)
   0.00010288 prot_Q9BW60 [extracellular] + pmet_RE3110R [endoplasmic reticulum] => CO2 [endoplasmic reticulum] + CoA [endoplasmic reticulum] + 3-keto-eicosa-8,11,14,17-all-cis-tetraenoyl-CoA [endoplasmic reticulum]
   Genes: ELOVL1

709. RE3110R (No3) (RE3110RNo3)
   0.00010288 prot_Q9H5J4 [extracellular] + pmet_RE3110R [endoplasmic reticulum] => CO2 [endoplasmic reticulum] + CoA [endoplasmic reticulum] + 3-keto-eicosa-8,11,14,17-all-cis-tetraenoyl-CoA [endoplasmic reticulum]
   Genes: ELOVL6

710. RE3120R (arm) (arm_RE3120R)
   (5Z,8Z,11Z,14Z,17Z)-eicosapentaenoyl-CoA + H+ + malonyl-CoA => pmet_RE3120R  (endoplasmic reticulum)
   Genes: ELOVL5 or ELOVL1 or ELOVL6

711. RE3120R (No1) (RE3120RNo1)
   0.00010288 prot_Q9NYP7 [extracellular] + pmet_RE3120R [endoplasmic reticulum] => CO2 [endoplasmic reticulum] + CoA [endoplasmic reticulum] + 3-oxo-docosa-7,10,13,16,19-all-cis-pentaenoyl-CoA [endoplasmic reticulum]
   Genes: ELOVL5

712. RE3121R (No1) (RE3121RNo1)
   H+ [endoplasmic reticulum] + NADPH [endoplasmic reticulum] + 3-oxo-docosa-7,10,13,16,19-all-cis-pentaenoyl-CoA [endoplasmic reticulum] + 3.8052e-06 prot_Q9BW60 [extracellular] => NADP+ [endoplasmic reticulum] + 3(S)-hydroxy-docosa-7,10,13,16,19-all-cis-pentaenoyl-CoA [endoplasmic reticulum]
   Genes: ELOVL1

713. RE3122R (No1) (RE3122RNo1)
   3(S)-hydroxy-docosa-7,10,13,16,19-all-cis-pentaenoyl-CoA [endoplasmic reticulum] + 1.4172e-07 prot_Q9BW60 [extracellular] => H2O [endoplasmic reticulum] + 2-trans-7,10,13,16,19-all-cis-docosahexaenoyl-CoA [endoplasmic reticulum]
   Genes: ELOVL1

714. RE3119R (No1) (RE3119RNo1)
   H+ [endoplasmic reticulum] + NADPH [endoplasmic reticulum] + 2-trans-7,10,13,16,19-all-cis-docosahexaenoyl-CoA [endoplasmic reticulum] + 3.8052e-06 prot_Q9BW60 [extracellular] => (7Z,10Z,13Z,16Z,19Z)-docosapentaenoyl-CoA [endoplasmic reticulum] + NADP+ [endoplasmic reticulum]
   Genes: ELOVL1

715. RE3119R (reversible) (No1) (RE3119R_REVNo1)
   (7Z,10Z,13Z,16Z,19Z)-docosapentaenoyl-CoA [endoplasmic reticulum] + NADP+ [endoplasmic reticulum] + 1.4172e-07 prot_Q9BW60 [extracellular] => H+ [endoplasmic reticulum] + NADPH [endoplasmic reticulum] + 2-trans-7,10,13,16,19-all-cis-docosahexaenoyl-CoA [endoplasmic reticulum]
   Genes: ELOVL1

716. RE3122R (reversible) (No1) (RE3122R_REVNo1)
   H2O [endoplasmic reticulum] + 2-trans-7,10,13,16,19-all-cis-docosahexaenoyl-CoA [endoplasmic reticulum] + 1.4172e-07 prot_Q9BW60 [extracellular] => 3(S)-hydroxy-docosa-7,10,13,16,19-all-cis-pentaenoyl-CoA [endoplasmic reticulum]
   Genes: ELOVL1

717. RE3121R (reversible) (No1) (RE3121R_REVNo1)
   NADP+ [endoplasmic reticulum] + 3(S)-hydroxy-docosa-7,10,13,16,19-all-cis-pentaenoyl-CoA [endoplasmic reticulum] + 1.4172e-07 prot_Q9BW60 [extracellular] => H+ [endoplasmic reticulum] + NADPH [endoplasmic reticulum] + 3-oxo-docosa-7,10,13,16,19-all-cis-pentaenoyl-CoA [endoplasmic reticulum]
   Genes: ELOVL1

718. RE3120R (No2) (RE3120RNo2)
   0.00010288 prot_Q9BW60 [extracellular] + pmet_RE3120R [endoplasmic reticulum] => CO2 [endoplasmic reticulum] + CoA [endoplasmic reticulum] + 3-oxo-docosa-7,10,13,16,19-all-cis-pentaenoyl-CoA [endoplasmic reticulum]
   Genes: ELOVL1

719. RE3120R (No3) (RE3120RNo3)
   0.00010288 prot_Q9H5J4 [extracellular] + pmet_RE3120R [endoplasmic reticulum] => CO2 [endoplasmic reticulum] + CoA [endoplasmic reticulum] + 3-oxo-docosa-7,10,13,16,19-all-cis-pentaenoyl-CoA [endoplasmic reticulum]
   Genes: ELOVL6

720. RE3161R (arm) (arm_RE3161R)
   H+ + linoleoyl-CoA + malonyl-CoA => pmet_RE3161R  (endoplasmic reticulum)
   Genes: ELOVL5 or ELOVL1 or ELOVL6

721. RE3161R (No1) (RE3161RNo1)
   0.00010288 prot_Q9NYP7 [extracellular] + pmet_RE3161R [endoplasmic reticulum] => CO2 [endoplasmic reticulum] + CoA [endoplasmic reticulum] + 3-oxoeicosa-cis,cis-11,14-dienoyl-CoA [endoplasmic reticulum]
   Genes: ELOVL5

722. RE3162R (No1) (RE3162RNo1)
   H+ [endoplasmic reticulum] + NADPH [endoplasmic reticulum] + 3-oxoeicosa-cis,cis-11,14-dienoyl-CoA [endoplasmic reticulum] + 3.8052e-06 prot_Q9BW60 [extracellular] => NADP+ [endoplasmic reticulum] + (3S)-hydroxy-eicosa-cis,cis-11,14-dienoyl-CoA [endoplasmic reticulum]
   Genes: ELOVL1

723. RE3163R (No1) (RE3163RNo1)
   (3S)-hydroxy-eicosa-cis,cis-11,14-dienoyl-CoA [endoplasmic reticulum] + 1.4172e-07 prot_Q9BW60 [extracellular] => H2O [endoplasmic reticulum] + trans,cis,cis-2,11,14-eicosatrienoyl-CoA [endoplasmic reticulum]
   Genes: ELOVL1

724. RE3164R (No1) (RE3164RNo1)
   H+ [endoplasmic reticulum] + NADPH [endoplasmic reticulum] + trans,cis,cis-2,11,14-eicosatrienoyl-CoA [endoplasmic reticulum] + 3.8052e-06 prot_Q9BW60 [extracellular] => (11Z,14Z)-eicosadienoyl-CoA [endoplasmic reticulum] + NADP+ [endoplasmic reticulum]
   Genes: ELOVL1

725. RE3164R (reversible) (No1) (RE3164R_REVNo1)
   (11Z,14Z)-eicosadienoyl-CoA [endoplasmic reticulum] + NADP+ [endoplasmic reticulum] + 1.4172e-07 prot_Q9BW60 [extracellular] => H+ [endoplasmic reticulum] + NADPH [endoplasmic reticulum] + trans,cis,cis-2,11,14-eicosatrienoyl-CoA [endoplasmic reticulum]
   Genes: ELOVL1

726. RE3163R (reversible) (No1) (RE3163R_REVNo1)
   H2O [endoplasmic reticulum] + trans,cis,cis-2,11,14-eicosatrienoyl-CoA [endoplasmic reticulum] + 1.4172e-07 prot_Q9BW60 [extracellular] => (3S)-hydroxy-eicosa-cis,cis-11,14-dienoyl-CoA [endoplasmic reticulum]
   Genes: ELOVL1

727. RE3162R (reversible) (No1) (RE3162R_REVNo1)
   NADP+ [endoplasmic reticulum] + (3S)-hydroxy-eicosa-cis,cis-11,14-dienoyl-CoA [endoplasmic reticulum] + 1.4172e-07 prot_Q9BW60 [extracellular] => H+ [endoplasmic reticulum] + NADPH [endoplasmic reticulum] + 3-oxoeicosa-cis,cis-11,14-dienoyl-CoA [endoplasmic reticulum]
   Genes: ELOVL1

728. RE3161R (No2) (RE3161RNo2)
   0.00010288 prot_Q9BW60 [extracellular] + pmet_RE3161R [endoplasmic reticulum] => CO2 [endoplasmic reticulum] + CoA [endoplasmic reticulum] + 3-oxoeicosa-cis,cis-11,14-dienoyl-CoA [endoplasmic reticulum]
   Genes: ELOVL1

729. RE3161R (No3) (RE3161RNo3)
   0.00010288 prot_Q9H5J4 [extracellular] + pmet_RE3161R [endoplasmic reticulum] => CO2 [endoplasmic reticulum] + CoA [endoplasmic reticulum] + 3-oxoeicosa-cis,cis-11,14-dienoyl-CoA [endoplasmic reticulum]
   Genes: ELOVL6

730. RE3165R (arm) (arm_RE3165R)
   dihomo-gamma-linolenoyl-CoA + H+ + malonyl-CoA => pmet_RE3165R  (endoplasmic reticulum)
   Genes: ELOVL5 or ELOVL1 or ELOVL6

731. RE3165R (No1) (RE3165RNo1)
   0.00010288 prot_Q9NYP7 [extracellular] + pmet_RE3165R [endoplasmic reticulum] => CO2 [endoplasmic reticulum] + CoA [endoplasmic reticulum] + 3-oxo-docosa-cis,cis,cis-10,13,16-trienoyl-CoA [endoplasmic reticulum]
   Genes: ELOVL5

732. RE3166R (No1) (RE3166RNo1)
   H+ [endoplasmic reticulum] + NADPH [endoplasmic reticulum] + 3-oxo-docosa-cis,cis,cis-10,13,16-trienoyl-CoA [endoplasmic reticulum] + 3.8052e-06 prot_Q9BW60 [extracellular] => NADP+ [endoplasmic reticulum] + 3(S)-hydroxy-10,13,16-all-cis-docosatrienoyl-CoA [endoplasmic reticulum]
   Genes: ELOVL1

733. RE3167R (No1) (RE3167RNo1)
   3(S)-hydroxy-10,13,16-all-cis-docosatrienoyl-CoA [endoplasmic reticulum] + 1.4172e-07 prot_Q9BW60 [extracellular] => H2O [endoplasmic reticulum] + trans,cis,cis,cis-2,10,13,16-docosatetraenoyl-CoA [endoplasmic reticulum]
   Genes: ELOVL1

734. RE3168R (No1) (RE3168RNo1)
   H+ [endoplasmic reticulum] + NADPH [endoplasmic reticulum] + trans,cis,cis,cis-2,10,13,16-docosatetraenoyl-CoA [endoplasmic reticulum] + 3.8052e-06 prot_Q9BW60 [extracellular] => 10,13,16-docosatrienoyl-CoA [endoplasmic reticulum] + NADP+ [endoplasmic reticulum]
   Genes: ELOVL1

735. RE3168R (reversible) (No1) (RE3168R_REVNo1)
   10,13,16-docosatrienoyl-CoA [endoplasmic reticulum] + NADP+ [endoplasmic reticulum] + 1.4172e-07 prot_Q9BW60 [extracellular] => H+ [endoplasmic reticulum] + NADPH [endoplasmic reticulum] + trans,cis,cis,cis-2,10,13,16-docosatetraenoyl-CoA [endoplasmic reticulum]
   Genes: ELOVL1

736. RE3167R (reversible) (No1) (RE3167R_REVNo1)
   H2O [endoplasmic reticulum] + trans,cis,cis,cis-2,10,13,16-docosatetraenoyl-CoA [endoplasmic reticulum] + 1.4172e-07 prot_Q9BW60 [extracellular] => 3(S)-hydroxy-10,13,16-all-cis-docosatrienoyl-CoA [endoplasmic reticulum]
   Genes: ELOVL1

737. RE3166R (reversible) (No1) (RE3166R_REVNo1)
   NADP+ [endoplasmic reticulum] + 3(S)-hydroxy-10,13,16-all-cis-docosatrienoyl-CoA [endoplasmic reticulum] + 1.4172e-07 prot_Q9BW60 [extracellular] => H+ [endoplasmic reticulum] + NADPH [endoplasmic reticulum] + 3-oxo-docosa-cis,cis,cis-10,13,16-trienoyl-CoA [endoplasmic reticulum]
   Genes: ELOVL1

738. RE3165R (No2) (RE3165RNo2)
   0.00010288 prot_Q9BW60 [extracellular] + pmet_RE3165R [endoplasmic reticulum] => CO2 [endoplasmic reticulum] + CoA [endoplasmic reticulum] + 3-oxo-docosa-cis,cis,cis-10,13,16-trienoyl-CoA [endoplasmic reticulum]
   Genes: ELOVL1

739. RE3165R (No3) (RE3165RNo3)
   0.00010288 prot_Q9H5J4 [extracellular] + pmet_RE3165R [endoplasmic reticulum] => CO2 [endoplasmic reticulum] + CoA [endoplasmic reticulum] + 3-oxo-docosa-cis,cis,cis-10,13,16-trienoyl-CoA [endoplasmic reticulum]
   Genes: ELOVL6

740. Absorption Or Uptake of 13-Docosenoic Acid into Cells (arm) (arm_DOCO13EFATP)
   ATP [cytosol] + cis-erucic acid [extracellular] + CoA [cytosol] => pmet_DOCO13EFATP [cytosol]
   Genes: SLC27A5 or SLC27A1 or SLC27A2 or SLC27A3 or SLC27A4

741. Absorption Or Uptake of 13-Docosenoic Acid into Cells (No1) (DOCO13EFATPNo1)
   0.00017815 prot_Q9Y2P5 [extracellular] + pmet_DOCO13EFATP [cytosol] => AMP [cytosol] + PPi [cytosol] + 13-Docosenoyl Coenzyme A [cytosol]
   Genes: SLC27A5

742. Absorption Or Uptake of 13-Docosenoic Acid into Cells (No2) (DOCO13EFATPNo2)
   4.6296e-05 prot_Q6PCB7 [extracellular] + pmet_DOCO13EFATP [cytosol] => AMP [cytosol] + PPi [cytosol] + 13-Docosenoyl Coenzyme A [cytosol]
   Genes: SLC27A1

743. Absorption Or Uptake of 13-Docosenoic Acid into Cells (No3) (DOCO13EFATPNo3)
   0.0095785 prot_O14975 [extracellular] + pmet_DOCO13EFATP [cytosol] => AMP [cytosol] + PPi [cytosol] + 13-Docosenoyl Coenzyme A [cytosol]
   Genes: SLC27A2

744. Absorption Or Uptake of 13-Docosenoic Acid into Cells (No4) (DOCO13EFATPNo4)
   4.6296e-05 prot_Q5K4L6 [extracellular] + pmet_DOCO13EFATP [cytosol] => AMP [cytosol] + PPi [cytosol] + 13-Docosenoyl Coenzyme A [cytosol]
   Genes: SLC27A3

745. Absorption Or Uptake of 13-Docosenoic Acid into Cells (No5) (DOCO13EFATPNo5)
   4.6296e-05 prot_Q6P1M0 [extracellular] + pmet_DOCO13EFATP [cytosol] => AMP [cytosol] + PPi [cytosol] + 13-Docosenoyl Coenzyme A [cytosol]
   Genes: SLC27A4

746. Fatty Acid Beta Oxidation (C10:1->C8:0), Peroxisomal (No1) (FAOXC101C8xNo1)
   (2E)-decenoyl-CoA [peroxisome] + CoA [peroxisome] + H2O [peroxisome] + NAD+ [peroxisome] + 1.5288e-07 prot_Q08426 [extracellular] + 1.5288e-07 prot_P09110 [extracellular] + 1.5288e-07 prot_P51659 [extracellular] => acetyl-CoA [peroxisome] + H+ [peroxisome] + NADH [peroxisome] + octanoyl-CoA [peroxisome]
   Genes: ACAA1 and EHHADH and HSD17B4

747. Fatty Acid Beta Xoidation (C12:1->C10), Peroxisomal (No1) (FAOXC121C10xNo1)
   (2E)-dodecenoyl-CoA [peroxisome] + CoA [peroxisome] + H2O [peroxisome] + NAD+ [peroxisome] + 1.5288e-07 prot_Q08426 [extracellular] + 1.5288e-07 prot_P09110 [extracellular] + 1.5288e-07 prot_P51659 [extracellular] => acetyl-CoA [peroxisome] + decanoyl-CoA [peroxisome] + H+ [peroxisome] + NADH [peroxisome]
   Genes: ACAA1 and EHHADH and HSD17B4

748. Fatty Acid Alpha Oxidation (2-Hydroxyphytanoyl Coenzyme A) (NADP), Peroxisomal (No1) (FAOXC15NADPxNo1)
   2-hydroxyphytanoyl-CoA [peroxisome] + H2O [peroxisome] + NADP+ [peroxisome] + 7.4873e-05 prot_P51648 [extracellular] + 7.4873e-05 prot_Q9UJ83 [extracellular] => formyl-CoA [peroxisome] + 2 H+ [peroxisome] + NADPH [peroxisome] + pristanic acid [peroxisome]
   Genes: ALDH3A2 and HACL1

749. RE3072X (reversible) (No1) (RE3072X_REVNo1)
   2(S)-pristanal [peroxisome] + formyl-CoA [peroxisome] + 2.0576e-06 prot_Q9UJ83 [extracellular] => 3(S)-2-Hydroxyphytanoyl Coenzyme A [peroxisome]
   Genes: HACL1

750. RE3072X (No1) (RE3072XNo1)
   3(S)-2-Hydroxyphytanoyl Coenzyme A [peroxisome] + 2.0576e-06 prot_Q9UJ83 [extracellular] => 2(S)-pristanal [peroxisome] + formyl-CoA [peroxisome]
   Genes: HACL1

751. Long-Chain-Fatty-Acid- Coenzyme A Ligase (arm) (arm_RE3074X)
   ATP + CoA + pristanic acid => pmet_RE3074X  (peroxisome)
   Genes: ACSL4 or ACSL3 or SLC27A2 or ACSL1 or ACSL5

752. Long-Chain-Fatty-Acid- Coenzyme A Ligase (No1) (RE3074XNo1)
   0.0095785 prot_O60488 [extracellular] + pmet_RE3074X [peroxisome] => (2S)-pristanoyl-CoA [peroxisome] + AMP [peroxisome] + PPi [peroxisome]
   Genes: ACSL4

753. Long-Chain-Fatty-Acid- Coenzyme A Ligase (reversible) (arm) (arm_RE3074X_REV)
   (2S)-pristanoyl-CoA + AMP + PPi => pmet_RE3074X_REV  (peroxisome)
   Genes: ACSL4 or ACSL3 or SLC27A2 or ACSL1 or ACSL5

754. Long-Chain-Fatty-Acid- Coenzyme A Ligase (reversible) (No1) (RE3074X_REVNo1)
   0.00023148 prot_O60488 [extracellular] + pmet_RE3074X_REV [peroxisome] => ATP [peroxisome] + CoA [peroxisome] + pristanic acid [peroxisome]
   Genes: ACSL4

755. Fatty Acid Activation (C15), Peroxisomal (No1) (FAOXC15ATPxNo1)
   ATP [peroxisome] + CoA [peroxisome] + pristanic acid [peroxisome] + 0.0095785 prot_O14975 [extracellular] => AMP [peroxisome] + PPi [peroxisome] + Pristanoyl Coenzyme A [peroxisome]
   Genes: SLC27A2

756. Peroxisomal Lumped Long Chain Fatty Acid Oxidation (No1) (PEROXxNo1)
   3 CoA [peroxisome] + 3 H2O [peroxisome] + 3 NAD+ [peroxisome] + 2 O2 [peroxisome] + Pristanoyl Coenzyme A [peroxisome] + 4.5863e-07 prot_O15254 [extracellular] + 4.5863e-07 prot_Q08426 [extracellular] + 4.5863e-07 prot_P09110 [extracellular] + 4.5863e-07 prot_P51659 [extracellular] => acetyl-CoA [peroxisome] + 5 H+ [peroxisome] + 2 H2O2 [peroxisome] + 3 NADH [peroxisome] + 2 propanoyl-CoA [peroxisome] + 4,8-Dimethylnonanoyl Coenzyme A [peroxisome]
   Genes: ACAA1 and ACOX3 and EHHADH and HSD17B4

757. Peroxisomal Acyl Coenzyme A Thioesterase (No1) (PTE3xNo1)
   H2O [peroxisome] + Pristanoyl Coenzyme A [peroxisome] + 8.4175e-07 prot_P49753 [extracellular] => CoA [peroxisome] + H+ [peroxisome] + pristanic acid [peroxisome]
   Genes: ACOT2

758. Fatty Acid Beta Oxidation (C15Br->C13Br), Peroxisomal (No1) (FAOXC15BRC13BRxNo1)
   CoA [peroxisome] + H2O [peroxisome] + NAD+ [peroxisome] + O2 [peroxisome] + Pristanoyl Coenzyme A [peroxisome] + 1.5288e-07 prot_O15254 [extracellular] + 1.5288e-07 prot_Q08426 [extracellular] + 1.5288e-07 prot_P09110 [extracellular] + 1.5288e-07 prot_P51659 [extracellular] => 4,8,12-trimethyltridecanoyl-CoA [peroxisome] + H+ [peroxisome] + H2O2 [peroxisome] + NADH [peroxisome] + propanoyl-CoA [peroxisome]
   Genes: ACAA1 and ACOX3 and EHHADH and HSD17B4

759. Fatty Acid Beta Oxidation (C13Br->C11Br), Peroxisomal (No1) (FAOXC13BRC11BRxNo1)
   4,8,12-trimethyltridecanoyl-CoA [peroxisome] + CoA [peroxisome] + H2O [peroxisome] + NAD+ [peroxisome] + O2 [peroxisome] + 1.5288e-07 prot_O15254 [extracellular] + 1.5288e-07 prot_Q08426 [extracellular] + 1.5288e-07 prot_P09110 [extracellular] + 1.5288e-07 prot_P51659 [extracellular] => acetyl-CoA [peroxisome] + H+ [peroxisome] + H2O2 [peroxisome] + NADH [peroxisome] + 2,6,10-Trimethyl Undecanoyl Coenzyme A [peroxisome]
   Genes: ACAA1 and ACOX3 and EHHADH and HSD17B4

760. Fatty Acid Beta Oxidation (C11Br->C9Br), Peroxisomal (No1) (FAOXC11BRC9BRxNo1)
   CoA [peroxisome] + H2O [peroxisome] + NAD+ [peroxisome] + O2 [peroxisome] + 2,6,10-Trimethyl Undecanoyl Coenzyme A [peroxisome] + 1.5288e-07 prot_O15254 [extracellular] + 1.5288e-07 prot_Q08426 [extracellular] + 1.5288e-07 prot_P09110 [extracellular] + 1.5288e-07 prot_P51659 [extracellular] => H+ [peroxisome] + H2O2 [peroxisome] + NADH [peroxisome] + propanoyl-CoA [peroxisome] + 4,8-Dimethylnonanoyl Coenzyme A [peroxisome]
   Genes: ACAA1 and ACOX3 and EHHADH and HSD17B4

761. Long-Chain-Fatty-Acid- Coenzyme A Ligase (reversible) (No2) (RE3074X_REVNo2)
   0.00023148 prot_O95573 [extracellular] + pmet_RE3074X_REV [peroxisome] => ATP [peroxisome] + CoA [peroxisome] + pristanic acid [peroxisome]
   Genes: ACSL3

762. Long-Chain-Fatty-Acid- Coenzyme A Ligase (reversible) (No3) (RE3074X_REVNo3)
   0.00023148 prot_O14975 [extracellular] + pmet_RE3074X_REV [peroxisome] => ATP [peroxisome] + CoA [peroxisome] + pristanic acid [peroxisome]
   Genes: SLC27A2

763. Long-Chain-Fatty-Acid- Coenzyme A Ligase (reversible) (No4) (RE3074X_REVNo4)
   0.00023148 prot_P33121 [extracellular] + pmet_RE3074X_REV [peroxisome] => ATP [peroxisome] + CoA [peroxisome] + pristanic acid [peroxisome]
   Genes: ACSL1

764. Long-Chain-Fatty-Acid- Coenzyme A Ligase (reversible) (No5) (RE3074X_REVNo5)
   0.00023148 prot_Q9ULC5 [extracellular] + pmet_RE3074X_REV [peroxisome] => ATP [peroxisome] + CoA [peroxisome] + pristanic acid [peroxisome]
   Genes: ACSL5

765. Long-Chain-Fatty-Acid- Coenzyme A Ligase (No2) (RE3074XNo2)
   0.0095785 prot_O95573 [extracellular] + pmet_RE3074X [peroxisome] => (2S)-pristanoyl-CoA [peroxisome] + AMP [peroxisome] + PPi [peroxisome]
   Genes: ACSL3

766. Long-Chain-Fatty-Acid- Coenzyme A Ligase (No3) (RE3074XNo3)
   0.0095785 prot_O14975 [extracellular] + pmet_RE3074X [peroxisome] => (2S)-pristanoyl-CoA [peroxisome] + AMP [peroxisome] + PPi [peroxisome]
   Genes: SLC27A2

767. Long-Chain-Fatty-Acid- Coenzyme A Ligase (No4) (RE3074XNo4)
   0.0095785 prot_P33121 [extracellular] + pmet_RE3074X [peroxisome] => (2S)-pristanoyl-CoA [peroxisome] + AMP [peroxisome] + PPi [peroxisome]
   Genes: ACSL1

768. Long-Chain-Fatty-Acid- Coenzyme A Ligase (No5) (RE3074XNo5)
   0.0095785 prot_Q9ULC5 [extracellular] + pmet_RE3074X [peroxisome] => (2S)-pristanoyl-CoA [peroxisome] + AMP [peroxisome] + PPi [peroxisome]
   Genes: ACSL5

769. Fatty Acid Alpha Oxidation (2-Hydroxyphytanoyl Coenzyme A) (NAD), Peroxisomal (No1) (FAOXC15NADxNo1)
   2-hydroxyphytanoyl-CoA [peroxisome] + H2O [peroxisome] + NAD+ [peroxisome] + 7.9365e-05 prot_P51648 [extracellular] + 7.9365e-05 prot_Q9UJ83 [extracellular] => formyl-CoA [peroxisome] + 2 H+ [peroxisome] + NADH [peroxisome] + pristanic acid [peroxisome]
   Genes: ALDH3A2 and HACL1

770. Fatty Acid Beta Oxidation (C17->C15), Mitochondrial (No1) (FAOXC17C15mNo1)
   CoA [mitochondria] + FAD [mitochondria] + H2O [mitochondria] + heptadecanoyl-CoA [mitochondria] + NAD+ [mitochondria] + 6.825e-06 prot_P49748 [extracellular] + 6.825e-06 prot_P40939 [extracellular] + 6.825e-06 prot_P55084 [extracellular] => acetyl-CoA [mitochondria] + FADH2 [mitochondria] + H+ [mitochondria] + NADH [mitochondria] + pentadecanoyl-CoA [mitochondria]
   Genes: ACADVL and HADHA and HADHB

771. Beta Oxidation of Long Chain Fatty Acid (Odd Chain) (arm) (arm_FAOXC150m)
   6 CoA + 6 FAD + 6 H2O + 6 NAD+ + pentadecanoyl-CoA => pmet_FAOXC150m  (mitochondria)
   Genes: ACADM or ACADS

772. Beta Oxidation of Long Chain Fatty Acid (Odd Chain) (No1) (FAOXC150mNo1)
   1.4468e-05 prot_P11310 [extracellular] + pmet_FAOXC150m [mitochondria] => 6 acetyl-CoA [mitochondria] + 6 FADH2 [mitochondria] + 6 H+ [mitochondria] + 6 NADH [mitochondria] + propanoyl-CoA [mitochondria]
   Genes: ACADM

773. Beta Oxidation of Long Chain Fatty Acid (Odd Chain) (No2) (FAOXC150mNo2)
   6.825e-06 prot_P16219 [extracellular] + pmet_FAOXC150m [mitochondria] => 6 acetyl-CoA [mitochondria] + 6 FADH2 [mitochondria] + 6 H+ [mitochondria] + 6 NADH [mitochondria] + propanoyl-CoA [mitochondria]
   Genes: ACADS

774. Fatty Acid Beta Oxidation (C15->C13), Mitochondrial (No1) (FAOXC15C13mNo1)
   CoA [mitochondria] + FAD [mitochondria] + H2O [mitochondria] + NAD+ [mitochondria] + pentadecanoyl-CoA [mitochondria] + 6.825e-06 prot_P49748 [extracellular] + 6.825e-06 prot_P40939 [extracellular] + 6.825e-06 prot_P55084 [extracellular] => acetyl-CoA [mitochondria] + FADH2 [mitochondria] + H+ [mitochondria] + NADH [mitochondria] + Tridecanoyl Coenzyme A [mitochondria]
   Genes: ACADVL and HADHA and HADHB

775. Fatty Acid Beta Oxidation (C13->C11), Mitochondrial (No1) (FAOXC13C11mNo1)
   CoA [mitochondria] + FAD [mitochondria] + H2O [mitochondria] + NAD+ [mitochondria] + Tridecanoyl Coenzyme A [mitochondria] + 6.825e-06 prot_P49748 [extracellular] + 6.825e-06 prot_P40939 [extracellular] + 6.825e-06 prot_P55084 [extracellular] => acetyl-CoA [mitochondria] + FADH2 [mitochondria] + H+ [mitochondria] + NADH [mitochondria] + Undecanoyl Coenzyme A [mitochondria]
   Genes: ACADVL and HADHA and HADHB

776. Fatty Acid Beta Oxidation (C11->C9), Mitochondrial (No1) (FAOXC11C9mNo1)
   CoA [mitochondria] + FAD [mitochondria] + H2O [mitochondria] + NAD+ [mitochondria] + Undecanoyl Coenzyme A [mitochondria] + 1.5288e-07 prot_P11310 [extracellular] + 1.5288e-07 prot_P30084 [extracellular] + 1.5288e-07 prot_Q16836 [extracellular] + 1.5288e-07 prot_P42765 [extracellular] => acetyl-CoA [mitochondria] + FADH2 [mitochondria] + H+ [mitochondria] + NADH [mitochondria] + Nonanoyl Coenzyme A [mitochondria]
   Genes: ACADM and ECHS1 and HADH and ACAA2

777. Fatty Acid Beta Oxidation (C9->C7), Mitochondrial (No1) (FAOXC9C7mNo1)
   CoA [mitochondria] + FAD [mitochondria] + H2O [mitochondria] + NAD+ [mitochondria] + Nonanoyl Coenzyme A [mitochondria] + 1.5288e-07 prot_P11310 [extracellular] + 1.5288e-07 prot_P30084 [extracellular] + 1.5288e-07 prot_Q16836 [extracellular] + 1.5288e-07 prot_P42765 [extracellular] => acetyl-CoA [mitochondria] + FADH2 [mitochondria] + H+ [mitochondria] + NADH [mitochondria] + Heptanoyl Coenzyme A [mitochondria]
   Genes: ACADM and ECHS1 and HADH and ACAA2

778. Fatty Acid Beta Oxidation (C7->C5), Mitochondrial (No1) (FAOXC7C5mNo1)
   CoA [mitochondria] + FAD [mitochondria] + H2O [mitochondria] + NAD+ [mitochondria] + Heptanoyl Coenzyme A [mitochondria] + 1.5288e-07 prot_P11310 [extracellular] + 1.5288e-07 prot_P30084 [extracellular] + 1.5288e-07 prot_Q16836 [extracellular] + 1.5288e-07 prot_P42765 [extracellular] => acetyl-CoA [mitochondria] + FADH2 [mitochondria] + H+ [mitochondria] + NADH [mitochondria] + Pentanoyl Coenzyme A [mitochondria]
   Genes: ACADM and ECHS1 and HADH and ACAA2

779. Fatty Acid Beta Oxidation (C5->C3), Mitochondrial (No1) (FAOXC5C3xNo1)
   CoA [mitochondria] + FAD [mitochondria] + H2O [mitochondria] + NAD+ [mitochondria] + Pentanoyl Coenzyme A [mitochondria] + 1.5288e-07 prot_P16219 [extracellular] + 1.5288e-07 prot_P30084 [extracellular] + 1.5288e-07 prot_Q16836 [extracellular] + 1.5288e-07 prot_P42765 [extracellular] => acetyl-CoA [mitochondria] + FADH2 [mitochondria] + H+ [mitochondria] + NADH [mitochondria] + propanoyl-CoA [mitochondria]
   Genes: ACADS and ECHS1 and HADH and ACAA2

780. Fatty Acid Beta Oxidation (C18:2->C16:2), Mitochondrial (No1) (FAOXC182C162mNo1)
   CoA [mitochondria] + FAD [mitochondria] + H2O [mitochondria] + linoleoyl-CoA [mitochondria] + NAD+ [mitochondria] + 6.825e-06 prot_P49748 [extracellular] + 6.825e-06 prot_P40939 [extracellular] + 6.825e-06 prot_P55084 [extracellular] => acetyl-CoA [mitochondria] + FADH2 [mitochondria] + H+ [mitochondria] + NADH [mitochondria] + 7,10-Hexadecadienoyl Coenzyme A [mitochondria]
   Genes: ACADVL and HADHA and HADHB

781. Fatty Acid Beta Oxidation (C16:2->C14:2), Mitochondrial (No1) (FAOXC162C142mNo1)
   CoA [mitochondria] + FAD [mitochondria] + H2O [mitochondria] + NAD+ [mitochondria] + 7,10-Hexadecadienoyl Coenzyme A [mitochondria] + 6.825e-06 prot_P49748 [extracellular] + 6.825e-06 prot_P40939 [extracellular] + 6.825e-06 prot_P55084 [extracellular] => acetyl-CoA [mitochondria] + FADH2 [mitochondria] + H+ [mitochondria] + NADH [mitochondria] + 5,8-Tetradecadienoyl Coenzyme A [mitochondria]
   Genes: ACADVL and HADHA and HADHB

782. Fatty Acid Beta Oxidation (C18:2->C18:2Oh), Mitochondrial (No1) (FAOXC182C182OHmNo1)
   FAD [mitochondria] + H2O [mitochondria] + linoleoyl-CoA [mitochondria] + 2.3837e-06 prot_P49748 [extracellular] + 2.3837e-06 prot_P40939 [extracellular] => FADH2 [mitochondria] + 3-Hydroxyoctadecadienoyl Coenzyme A [mitochondria]
   Genes: ACADVL and HADHA

783. Fatty Acid Beta Oxidation (C22:5->C22:6), Mitochondrial (No1) (FAOXC225C226mNo1)
   (4Z,7Z,10Z,13Z,16Z)-docosapentaenoyl-CoA [mitochondria] + FAD [mitochondria] + 6.825e-06 prot_P49748 [extracellular] => FADH2 [mitochondria] + 2,4,7,10,13,16-Docosahexenoyl Coenzyme A [mitochondria]
   Genes: ACADVL

784. Fatty Acid Beta Oxidation (C22:6->C22:5), Mitochondrial (No1) (FAOXC226C225mNo1)
   H+ [mitochondria] + NADPH [mitochondria] + 2,4,7,10,13,16-Docosahexenoyl Coenzyme A [mitochondria] + 2.924e-05 prot_Q16698 [extracellular] => NADP+ [mitochondria] + 3,7,10,13,16-Docosapentenoyl Coenzyme A [mitochondria]
   Genes: DECR1

785. Isomerization (C22:5), Mitochondrial (No1) (FAOXC225mNo1)
   3,7,10,13,16-Docosapentenoyl Coenzyme A [mitochondria] + 1.0175e-05 prot_P42126 [extracellular] => 2,7,10,13,16-Docosapentenoyl Coenzyme A [mitochondria]
   Genes: ECI1

786. Fatty Acid Beta Oxidation (C22:5->C20:4), Mitochondrial (No1) (FAOXC225C204mNo1)
   CoA [mitochondria] + H2O [mitochondria] + NAD+ [mitochondria] + 2,7,10,13,16-Docosapentenoyl Coenzyme A [mitochondria] + 1.8769e-05 prot_P40939 [extracellular] + 1.8769e-05 prot_P55084 [extracellular] => acetyl-CoA [mitochondria] + H+ [mitochondria] + NADH [mitochondria] + 5,8,11,14-Eicosatetraenoyl Coenzyme A [mitochondria]
   Genes: HADHA and HADHB

787. Fatty Acid Beta Oxidation (C20:4->C18:4), Mitochondrial (No1) (FAOXC204C184mNo1)
   CoA [mitochondria] + FAD [mitochondria] + H2O [mitochondria] + NAD+ [mitochondria] + 5,8,11,14-Eicosatetraenoyl Coenzyme A [mitochondria] + 6.825e-06 prot_P49748 [extracellular] + 6.825e-06 prot_P40939 [extracellular] + 6.825e-06 prot_P55084 [extracellular] => acetyl-CoA [mitochondria] + FADH2 [mitochondria] + H+ [mitochondria] + NADH [mitochondria] + 3,6,9,12-Octadecatetraenoyl Coenzyme A [mitochondria]
   Genes: ACADVL and HADHA and HADHB

788. Isomerization of (C18:4), Mitochondrial (No1) (FAOXC184mNo1)
   3,6,9,12-Octadecatetraenoyl Coenzyme A [mitochondria] + 1.0175e-05 prot_P42126 [extracellular] => 2,6,9,12-Octadecatetraenoyl Coenzyme A [mitochondria]
   Genes: ECI1

789. Fatty Acid Beta Oxidation (C18:4->C16:3), Mitochondrial (No1) (FAOXC184C163mNo1)
   CoA [mitochondria] + H2O [mitochondria] + NAD+ [mitochondria] + 2,6,9,12-Octadecatetraenoyl Coenzyme A [mitochondria] + 1.8769e-05 prot_P40939 [extracellular] + 1.8769e-05 prot_P55084 [extracellular] => acetyl-CoA [mitochondria] + H+ [mitochondria] + NADH [mitochondria] + 4,7,10-Hexadecatrienoyl Coenzyme A [mitochondria]
   Genes: HADHA and HADHB

790. Fatty Acid Beta Oxidation (C22:6->C22:7), Mitochondrial (No1) (FAOXC226C227mNo1)
   (4Z,7Z,10Z,13Z,16Z,19Z)-docosahexaenoyl-CoA [mitochondria] + FAD [mitochondria] + 6.825e-06 prot_P49748 [extracellular] => FADH2 [mitochondria] + 2,4,7,10,13,16,19-Docosaheptenoyl Coenzyme A [mitochondria]
   Genes: ACADVL

791. Fatty Acid Beta Oxidation (C22:7->C22:6), Mitochondrial (No1) (FAOXC227C226mNo1)
   H+ [mitochondria] + NADPH [mitochondria] + 2,4,7,10,13,16,19-Docosaheptenoyl Coenzyme A [mitochondria] + 2.924e-05 prot_Q16698 [extracellular] => NADP+ [mitochondria] + 3,7,10,13,16,19-Docosahexenoyl Coenzyme A [mitochondria]
   Genes: DECR1